The Consensus Genome-Scale Metabolic Model of Yeast (hongzhonglu/digital_cell_course): Transport [m, mm]
Organism: Saccharomyces cerevisiae S288C
4 reactions and 2 genes.

1. H+ transport, mitochondrion-mitochondrial membrane
   H+ [mitochondrion] <-> H+ [mitochondrial membrane]
   MetaNetX MNXR100765

2. glycerol 3-phosphate transport, mitochondrion-mitochondrial membrane
   glycerol 3-phosphate [mitochondrion] <-> glycerol 3-phosphate [mitochondrial membrane]
   MetaNetX MNXR100308

3. phosphate transport, mitochondrion-mitochondrial membrane
   phosphate [mitochondrion] <-> phosphate [mitochondrial membrane]
   Genes: PIC2 or MIR1
   MetaNetX MNXR102871

4. diphosphate transport, mitochondrion-mitochondrial membrane
   diphosphate [mitochondrion] <-> diphosphate [mitochondrial membrane]
   MetaNetX MNXR103112

Genes: PIC2, MIR1